beta-Alanine metabolism in Lautropia mirabilis
Subsystem of 47671.4 (emmamglass/ProbioticsAndWomensHealth), a genome-scale metabolic model of Lautropia mirabilis. It holds 3 reactions and 6 genes.
The model file names no subsystems; reactions are grouped by the subsystem or pathway that their identifiers have in BiGG, VMH, KEGG or MetaCyc, so a group may be only a fragment of its pathway.
Identifiers like mbah:HYN46_08670 are KEGG genes, often of other species, which seem to stand in for this genome's matching genes.

reaction | equation | compartment | EC | gene rule | PMID
rxn32064_c: 3-Hydroxypropionyl-CoA hydro-lyase | 3-Hydroxypropanoyl-CoA ⇌ Acrylyl-CoA + H2O | cytosol | 4.2.1.116, 4.2.1.17 | mbah:HYN46_08670 or anx:ACH33_09500 or lmir:NCTC12852_00010 or dex:HWD60_13890 | -
rxn32740_c: Malonyl-CoA Decarboxylase | H+ + Malonyl-CoA → CO2 + Acetyl-CoA | cytosol | 4.1.1.9 | sme:SMa0151 | -
rxn28267_c: 3-Aminopropanoate:2-oxoglutarate aminotransferase | beta-Alanine + 2-Oxoglutarate ⇌ 3-Oxopropanoate + L-Glutamate | cytosol | 2.6.1.19, 2.6.1.55 | lmir:NCTC12852_01306 | -

Genes: mbah:HYN46_08670, anx:ACH33_09500, lmir:NCTC12852_00010, dex:HWD60_13890, sme:SMa0151, lmir:NCTC12852_01306